AGORA2 Lactobacillus iners LEAF 2052A d: Fatty acid synthesis
Organism: Lactobacillus iners LEAF 2052A d
13 reactions and 1 gene.
Reactions are grouped by the subsystem they have in other AGORA2 strains.

1. Fatty-Acid- Coenzyme A Ligase (Tetradecanoate) (FACOAL140i), EC 6.2.1.3
   ATP + CoA + tetradecanoate (n-C14:0) → AMP + Diphosphate + Tetradecanoyl-CoA (n-C14:0CoA)  (cytoplasm)
   Genes: HMPREF9217_RS04660

2. C160 Fatty Acid Activation (FACOAL160i), EC 6.2.1.3
   ATP + CoA + Hexadecanoate (n-C16:0) → AMP + Palmitoyl-CoA (n-C16:0CoA) + Diphosphate  (cytoplasm)
   Genes: HMPREF9217_RS04660

3. Fatty-Acid- Coenzyme A Ligase (Hexadecenoate) (FACOAL161)
   ATP + CoA + Hexadecenoate (n-C16:1) ⇌ AMP + Hexadecenoyl-CoA (n-C16:1CoA) + Diphosphate  (cytoplasm)
   Genes: HMPREF9217_RS04660

4. C180 Fatty Acid Activation (FACOAL180i), EC 6.2.1.3
   ATP + CoA + octadecanoate (n-C18:0) → AMP + Diphosphate + Stearoyl-CoA (n-C18:0CoA)  (cytoplasm)
   Genes: HMPREF9217_RS04660

5. C181 Fatty Acid Activation (FACOAL181i), EC 6.2.1.3
   ATP + CoA + octadecenoate (n-C18:1) → AMP + Octadecenoyl-CoA (n-C18:1CoA) + Diphosphate  (cytoplasm)
   Genes: HMPREF9217_RS04660

6. fatty-acid--CoA ligase (ANTEISO15) (FACOALAI15), EC 6.2.1.3
   ATP + CoA + Fatty acid (Anteiso-C15:0) ⇌ fa4coa,Anteiso-C15:0 CoA Anteisopentadecanoyl-CoA + AMP + Diphosphate  (cytoplasm)
   Genes: HMPREF9217_RS04660

7. fatty-acid--CoA ligase (ISO14) (FACOALI14), EC 6.2.1.3
   ATP + CoA + Fatty acid (Iso-C14:0) ⇌ AMP + fa1coa,Iso-C14:0 CoA Isotetradecanoyl-CoA + Diphosphate  (cytoplasm)
   Genes: HMPREF9217_RS04660

8. fatty-acid--CoA ligase (ISO15) (FACOALI15), EC 6.2.1.3
   ATP + CoA + Fatty acid (Iso-C15:0) ⇌ AMP + fa3coa,Iso-C15:0 CoA Isopentadecanoyl-CoA + Diphosphate  (cytoplasm)
   Genes: HMPREF9217_RS04660

9. fatty-acid--CoA ligase (ISO16) (FACOALI16), EC 6.2.1.3
   ATP + CoA + Fatty acid (iso-C16:0) ⇌ AMP + fa6coa,Iso-C16:0 CoA Isohexadecanoyl-CoA + Diphosphate  (cytoplasm)
   Genes: HMPREF9217_RS04660

10. b-ketoacyl synthetase (Iso-C17:0) (KAS11), EC 2.3.1.41
   17 H+ + Isovaleryl-CoA + 6 Malonyl-CoA + 12 NADPH → 6 CO2 + 7 CoA + Fatty acid (Iso-C17:0) + 5 H2O + 12 NADP+  (cytoplasm)

11. fatty-acid--CoA ligase (ISO17) (FACOALI17), EC 6.2.1.3
   ATP + CoA + Fatty acid (Iso-C17:0) ⇌ AMP + fa11coa, Iso-C17:0 CoA Isoheptadecanoyl-CoA + Diphosphate  (cytoplasm)
   Genes: HMPREF9217_RS04660

12. b-ketoacyl synthetase (Anteiso-C17:0) (KAS12), EC 2.3.1.41
   2-methylbutanoyl-CoA(4-) + 17 H+ + 6 Malonyl-CoA + 12 NADPH → 6 CO2 + 7 CoA + Fatty acid (Anteiso-C17:0) + 5 H2O + 12 NADP+  (cytoplasm)

13. fatty-acid--CoA ligase (ANTEISO17) (FACOALAI17), EC 6.2.1.3
   ATP + CoA + Fatty acid (Anteiso-C17:0) ⇌ fa12coa,Anteiso-C17:0 CoA Anteisoheptadecanoyl-CoA + AMP + Diphosphate  (cytoplasm)
   Genes: HMPREF9217_RS04660